bin18_SPAdes_re-assembly_contigs.fa_assembly.RAST.mdl (vicru93/Community-scale-metabolic-modelling-in-AD): Transport, Outer Membrane Porin
Organism: an organism or community that the file does not name
4 reactions.
The model file names no subsystems; reactions are grouped by the subsystem or pathway that their identifiers have in BiGG, VMH, KEGG or MetaCyc, so a group may be only a fragment of its pathway.

- Acetaldehyde [cytosol] <=> Acetaldehyde [extracellular space]. acetaldehyde transport via diffusion (extracellular to periplasm), no gene assigned.
- (R)-1,2-Propanediol [cytosol] <=> (R)-1,2-Propanediol [extracellular space]. (R)-Propane-1,2-diol transport via diffusion (extracellular to periplasm), no gene assigned.
- Sulfite [cytosol] <=> Sulfite [extracellular space]. sulfite transport via diffusion (extracellular to periplasm), no gene assigned.
- H2S2O3 [cytosol] <=> H2S2O3 [extracellular space]. thiosulfate transport via diffusion (extracellular to periplasm), no gene assigned.